Glycine, serine and threonine metabolism in an organism or community that the file does not name
Subsystem of NT5023 (franciscozorrilla/melanie_screen_GEMs), a genome-scale metabolic model of an organism or community that the file does not name. It holds 4 reactions and 2 genes.
The model file names no subsystems; reactions are grouped by the subsystem or pathway that their identifiers have in BiGG, VMH, KEGG or MetaCyc, so a group may be only a fragment of its pathway.

1. Betaine-aldehyde dehydrogenase (BETALDHx), EC 1.2.1.8
   Betaine aldehyde + H2O + Nicotinamide adenine dinucleotide → Glycine betaine + 2 H+ + Nicotinamide adenine dinucleotide - reduced  (cytosol)

2. Glycine-cleavage complex (GCCa), EC 1.4.4.2
   Glycine + H+ + Lipoylprotein → CO2 + S Aminomethyldihydrolipoylprotein  (cytosol)

3. Dihydrolipoamide dehydrogenase (LPD5)
   Nicotinamide adenine dinucleotide + Dihydrolipoyl carrier protein LarG → H+ + Nicotinamide adenine dinucleotide - reduced + Lipoyl carrier protein LarG  (cytosol)
   Genes: LR134354_1_2135 or (LR134354_1_1953 and LR134354_1_2135)

4. 2-Oxobutanoate dehydrogenase, cytosolic (OBDHc)
   2-Oxobutanoate + Coenzyme A + Nicotinamide adenine dinucleotide → CO2 + Nicotinamide adenine dinucleotide - reduced + Propanoyl-CoA  (cytosol)
   Genes: LR134354_1_1953